Nucleotide Salvage Pathway in an organism or community that the file does not name
Subsystem of NL_bin_10_pep (JianfengLiu1/Biohydrogen_GEMs_iMeta), a genome-scale metabolic model of an organism or community that the file does not name. It holds 73 reactions and 26 genes.
The model file names no subsystems; reactions are grouped by the subsystem or pathway that their identifiers have in BiGG, VMH, KEGG or MetaCyc, so a group may be only a fragment of its pathway.

reaction | equation | compartment | EC | gene rule | PMID
23PDE2pp: 2',3'-cyclic-nucleotide phosphodiesterase (UMP) (periplasm) | 2',3'-Cyclic UMP + H2O → 3 UMP + H+ | periplasm | 3.1.4.16 | NL_bin_10_GM001447 | -
3NTD2pp: 3'-nucleotidase (UMP) (periplasm) | 3 UMP + H2O → Phosphate + Uridine | periplasm | 3.1.3.6 | NL_bin_10_GM001447 | -
23PDE7pp: 2',3'-cyclic-nucleotide phosphodiesterase (AMP) (periplasm) | 2',3'-Cyclic AMP + H2O → 3 AMP + H+ | periplasm | 3.1.4.16 | NL_bin_10_GM001447 | -
3NTD7pp: 3'-nucleotidase (AMP) (periplasm) | 3 AMP + H2O → Adenosine + Phosphate | periplasm | 3.1.3.6 | NL_bin_10_GM001447 | -
ADK1: Adenylate kinase | AMP + ATP ⇌ 2 ADP | cytosol | 2.7.4.3 | NL_bin_10_GM000381 | -
ADK3: Adentylate kinase (GTP) | AMP + GTP ⇌ ADP + GDP | cytosol | 2.7.4.10, 2.7.4.4 | NL_bin_10_GM000381 or NL_bin_10_GM001328 | -
AP4AS: Ap4A synthetase | 2 ATP + H+ → P1,P4-Bis(5'-adenosyl) tetraphosphate + Diphosphate | cytosol | 2.7.7 | NL_bin_10_GM000533 | -
AP4AH: Ap4A hydrolase | P1,P4-Bis(5'-adenosyl) tetraphosphate + H2O → 2 ADP + 2 H+ | cytosol | 3.6.1.41 | - | -
ATPHs: ATP amine hydrolysis (spontaneous) | ATP + H2O + H+ → ITP + Ammonium | cytosol | 3.5.4.17, 3.5.4.18 | none (spontaneous) | -
ADK4: Adentylate kinase (ITP) | AMP + ITP ⇌ ADP + IDP | cytosol | - | NL_bin_10_GM000381 | -
NTP10: Nucleoside-triphosphatase (ITP) | H2O + ITP → H+ + IDP + Phosphate | cytosol | 3.6.1.5 | NL_bin_10_GM001165 | -
NTPP9: Nucleoside triphosphate pyrophosphorylase (itp) | H2O + ITP → H+ + IMP + Diphosphate | cytosol | 3.6.1.-, 3.6.1.8, 3.6.1.9 | NL_bin_10_GM001211 | -
NTD11: 5'-nucleotidase (IMP) | H2O + IMP → Inosine + Phosphate | cytosol | 3.1.3.5, 3.1.3.99 | NL_bin_10_GM000069 or NL_bin_10_GM000606 | -
PUNP5: Purine-nucleoside phosphorylase (Inosine) | Inosine + Phosphate ⇌ Hypoxanthine + Alpha-D-Ribose 1-phosphate | cytosol | 2.4.2.1, 2.4.2.15 | NL_bin_10_GM000968 | -
HXPRT: Hypoxanthine phosphoribosyltransferase (Hypoxanthine) | Hypoxanthine + 5-Phospho-alpha-D-ribose 1-diphosphate → IMP + Diphosphate | cytosol | 2.4.2.8 | NL_bin_10_GM000380 | -
PUNP6: Purine-nucleoside phosphorylase (Deoxyinosine) | Deoxyinosine + Phosphate ⇌ 2-Deoxy-D-ribose 1-phosphate + Hypoxanthine | cytosol | 2.4.2.1, 2.4.2.4 | NL_bin_10_GM000968 | -
DURIPP: Deoxyuridine phosphorylase | Deoxyuridine + Phosphate ⇌ 2-Deoxy-D-ribose 1-phosphate + Uracil | cytosol | 2.4.2.1, 2.4.2.2, 2.4.2.3, 2.4.2.4 | NL_bin_10_GM000968 | -
PUNP2: Purine-nucleoside phosphorylase (Deoxyadenosine) | Deoxyadenosine + Phosphate ⇌ 2-Deoxy-D-ribose 1-phosphate + Adenine | cytosol | 2.4.2.1 | NL_bin_10_GM000968 | -
PUNP4: Purine-nucleoside phosphorylase (Deoxyguanosine) | Deoxyguanosine + Phosphate ⇌ 2-Deoxy-D-ribose 1-phosphate + Guanine | cytosol | 2.4.2.1, 2.4.2.4 | NL_bin_10_GM000968 | -
GUAD: Guanine deaminase | Guanine + H2O + H+ → Ammonium + Xanthine | cytosol | 3.5.4.3 | NL_bin_10_GM000811 | -
PUNP7: Purine-nucleoside phosphorylase (Xanthosine) | Phosphate + Xanthosine ⇌ Alpha-D-Ribose 1-phosphate + Xanthine | cytosol | 2.4.2.-, 2.4.2.1 | NL_bin_10_GM000968 | -
PUNP1: Purine-nucleoside phosphorylase (Adenosine) | Adenosine + Phosphate ⇌ Adenine + Alpha-D-Ribose 1-phosphate | cytosol | 2.4.2.1 | NL_bin_10_GM000968 | -
PUNP3: Purine-nucleoside phosphorylase (Guanosine) | Guanosine + Phosphate ⇌ Guanine + Alpha-D-Ribose 1-phosphate | cytosol | 2.4.2.1, 2.4.2.15 | NL_bin_10_GM000968 | -
GUAPRT: Guanine phosphoribosyltransferase | Guanine + 5-Phospho-alpha-D-ribose 1-diphosphate → GMP + Diphosphate | cytosol | 2.4.2.22, 2.4.2.7, 2.4.2.8 | NL_bin_10_GM000380 | -
GK1: Guanylate kinase (GMP:ATP) | ATP + GMP ⇌ ADP + GDP | cytosol | 2.7.4.8 | NL_bin_10_GM001328 | -
NTD9: 5'-nucleotidase (GMP) | GMP + H2O → Guanosine + Phosphate | cytosol | 3.1.3.5 | NL_bin_10_GM000069 or NL_bin_10_GM000606 or NL_bin_10_GM001447 | -
XPPT: Xanthine phosphoribosyltransferase | 5-Phospho-alpha-D-ribose 1-diphosphate + Xanthine → Diphosphate + Xanthosine 5'-phosphate | cytosol | 2.4.2.22, 2.4.2.8 | NL_bin_10_GM000380 | -
NTD10: 5'-nucleotidase (XMP) | H2O + Xanthosine 5'-phosphate → Phosphate + Xanthosine | cytosol | 3.1.3.5 | NL_bin_10_GM000069 or NL_bin_10_GM000606 or NL_bin_10_GM001447 | -
CSND: Cytosine deaminase | Cytosine + H2O + H+ → Ammonium + Uracil | cytosol | 3.5.4.1 | NL_bin_10_GM000388 | -
DATPHs: DATP amine hydrolysis (spontaneous) | DATP + H2O + H+ → DITP(4-) + Ammonium | cytosol | - | none (spontaneous) | -
NTPP10: Nucleoside triphosphate pyrophosphorylase (ditp) | DITP(4-) + H2O → DIMP C10H12N4O7P + H+ + Diphosphate | cytosol | 3.6.1.-, 3.6.1.66 | NL_bin_10_GM001211 | -
NTD12: 5'-nucleotidase (dIMP) | DIMP C10H12N4O7P + H2O → Deoxyinosine + Phosphate | cytosol | - | - | -
NDPK2: Nucleoside-diphosphate kinase (ATP:UDP) | ATP + UDP ⇌ ADP + UTP | cytosol | 2.7.4.6 | - | -
NTPP8: Nucleoside triphosphate pyrophosphorylase (utp) | H2O + UTP → H+ + Diphosphate + UMP | cytosol | 3.6.1.8, 3.6.1.9 | NL_bin_10_GM001211 | -
NTD2: 5'-nucleotidase (UMP) | H2O + UMP → Phosphate + Uridine | cytosol | 3.1.3.5 | NL_bin_10_GM000069 or NL_bin_10_GM000606 or NL_bin_10_GM001447 | -
URIK1: Uridine kinase  ATPUridine | ATP + Uridine → ADP + H+ + UMP | cytosol | 2.7.1.213, 2.7.1.48 | NL_bin_10_GM001772 | -
UMPK: UMP kinase | ATP + UMP ⇌ ADP + UDP | cytosol | 2.7.4.14, 2.7.4.22, 2.7.4.4 | - | -
URIK2: Uridine kinase (GTP:Uridine) | GTP + Uridine → GDP + H+ + UMP | cytosol | 2.7.1.48 | NL_bin_10_GM001772 | -
NNATr: Nicotinate-nucleotide adenylyltransferase | ATP + H+ + Nicotinate D-ribonucleotide ⇌ Deamino-NAD+ + Diphosphate | cytosol | 2.7.7.1, 2.7.7.18 | NL_bin_10_GM001329 | -
NTD4: 5'-nucleotidase (CMP) | CMP + H2O → Cytidine + Phosphate | cytosol | 3.1.3.5, 3.1.3.91 | NL_bin_10_GM000069 or NL_bin_10_GM000606 or NL_bin_10_GM001447 | -
CYTDK1: ATP:cytidine 5'-phosphotransferase | ATP + Cytidine → ADP + CMP + H+ | cytosol | 2.7.1.213, 2.7.1.48 | NL_bin_10_GM001772 | -
CYTDK2: Cytidine kinase (GTP) | Cytidine + GTP → CMP + GDP + H+ | cytosol | 2.7.1.213, 2.7.1.48 | NL_bin_10_GM001772 | -
NTD7: 5'-nucleotidase (AMP) | AMP + H2O → Adenosine + Phosphate | cytosol | 3.1.3.5 | NL_bin_10_GM000069 or NL_bin_10_GM000606 or NL_bin_10_GM001447 | -
ADA: Adenosine deaminase | Adenosine + H2O + H+ → Inosine + Ammonium | cytosol | 3.5.4.4 | NL_bin_10_GM000388 | -
ADNK1: Adenosine kinase | Adenosine + ATP → ADP + AMP + H+ | cytosol | 2.7.1.20, 2.7.1.74 | NL_bin_10_GM000278 or NL_bin_10_GM000381 or NL_bin_10_GM000732 | -
NTP3: Nucleoside-triphosphatase (GTP) | GTP + H2O → GDP + H+ + Phosphate | cytosol | 3.6.1.15, 3.6.1.5, 3.6.5.1, 3.6.5.2, 3.6.5.3, 3.6.5.4, 3.6.5.5, 3.6.5.6 | NL_bin_10_GM000719 or NL_bin_10_GM000943 or NL_bin_10_GM001165 or (NL_bin_10_GM000719 and NL_bin_10_GM001613 and NL_bin_10_GM001796) | -
NTP5: Nucleoside-triphosphatase (CTP) | CTP + H2O → CDP + H+ + Phosphate | cytosol | 3.6.1.15, 3.6.1.5 | NL_bin_10_GM001114 or NL_bin_10_GM001165 | -
RNDR3: Ribonucleoside-diphosphate reductase (CDP) | CDP + Reduced thioredoxin → DCDP + H2O + Oxidized thioredoxin | cytosol | 1.17.4.1 | NL_bin_10_GM000907 or NL_bin_10_GM001875 | -
NDPK7: Nucleoside-diphosphate kinase (ATP:dCDP) | ATP + DCDP ⇌ ADP + DCTP | cytosol | 2.7.4.6 | - | -
DCTPD: DCTP deaminase | DCTP + H2O + H+ → DUTP + Ammonium | cytosol | 3.5.4.13 | NL_bin_10_GM001584 | -
DUTPDP: DUTP diphosphatase | DUTP + H2O → DUMP + H+ + Diphosphate | cytosol | 3.6.1.-, 3.6.1.23, 3.6.1.9 | NL_bin_10_GM000474 or NL_bin_10_GM001211 | -
NTD1: 5'-nucleotidase (dUMP) | DUMP + H2O → Deoxyuridine + Phosphate | cytosol | 3.1.3.5, 3.1.3.89 | NL_bin_10_GM000606 or NL_bin_10_GM001447 | -
TMDS: Thymidylate synthase | DUMP + 5,10-Methylenetetrahydrofolate → 7,8-Dihydrofolate + DTMP | cytosol | 2.1.1.45 | NL_bin_10_GM001495 | -
DTMPK: DTMP kinase | ATP + DTMP ⇌ ADP + DTDP | cytosol | 2.7.4.12, 2.7.4.13, 2.7.4.9 | - | -
NTD5: 5'-nucleotidase (dTMP) | DTMP + H2O → Phosphate + Thymidine | cytosol | 3.1.3.35, 3.1.3.5, 3.1.3.89 | NL_bin_10_GM000606 or NL_bin_10_GM001447 | -
URIDK2r: Uridylate kinase (dUMP) | ATP + DUMP ⇌ ADP + DUDP | cytosol | 2.7.4.13, 2.7.4.4, 2.7.4.9 | - | -
NTPP3: Nucleoside triphosphate pyrophosphorylase (dctp) | DCTP + H2O → DCMP + H+ + Diphosphate | cytosol | 3.6.1.12, 3.6.1.65, 3.6.1.9 | NL_bin_10_GM001211 | -
NTD3: 5'-nucleotidase (dCMP) | DCMP + H2O → Deoxycytidine + Phosphate | cytosol | 3.1.3.5, 3.1.3.89 | NL_bin_10_GM000606 or NL_bin_10_GM001447 | -
DCYTD: Deoxycytidine deaminase | Deoxycytidine + H2O + H+ → Deoxyuridine + Ammonium | cytosol | 3.5.4.5 | NL_bin_10_GM001584 | -
NTPP1: Nucleoside triphosphate pyrophosphorylase (dgtp) | DGTP + H2O → DGMP + H+ + Diphosphate | cytosol | 3.6.1.-, 3.6.1.19, 3.6.1.9 | NL_bin_10_GM001211 | -
DGK1: Deoxyguanylate kinase (dGMP:ATP) | ATP + DGMP ⇌ ADP + DGDP | cytosol | 2.7.4.12, 2.7.4.13, 2.7.4.8 | NL_bin_10_GM001328 | -
NTD8: 5'-nucleotidase (dGMP) | DGMP + H2O → Deoxyguanosine + Phosphate | cytosol | 3.1.3.5, 3.1.3.89 | NL_bin_10_GM000606 or NL_bin_10_GM001447 | -
NTPP2: Nucleoside triphosphate pyrophosphorylase (gtp) | GTP + H2O → GMP + H+ + Diphosphate | cytosol | 3.6.1.-, 3.6.1.8, 3.6.1.9 | NL_bin_10_GM001211 | -
NTPP4: Nucleoside triphosphate pyrophosphorylase (ctp) | CTP + H2O → CMP + H+ + Diphosphate | cytosol | 3.6.1.65, 3.6.1.8, 3.6.1.9 | NL_bin_10_GM001211 | -
NTPP5: Nucleoside triphosphate pyrophosphorylase (datp) | DATP + H2O → DAMP + H+ + Diphosphate | cytosol | 3.6.1.19, 3.6.1.9 | NL_bin_10_GM001211 | -
DADK: Deoxyadenylate kinase | ATP + DAMP ⇌ ADP + DADP | cytosol | 2.7.4.11, 2.7.4.13, 2.7.4.3 | NL_bin_10_GM000381 | -
NTD6: 5'-nucleotidase (dAMP) | DAMP + H2O → Deoxyadenosine + Phosphate | cytosol | 3.1.3.5, 3.1.3.89 | NL_bin_10_GM000606 or NL_bin_10_GM001447 | -
DADA: Deoxyadenosine deaminase | Deoxyadenosine + H2O + H+ → Deoxyinosine + Ammonium | cytosol | 3.5.4.4 | NL_bin_10_GM000388 | -
NTPP6: Nucleoside triphosphate pyrophosphorylase (atp) | ATP + H2O → AMP + H+ + Diphosphate | cytosol | 3.6.1.8, 3.6.1.9 | NL_bin_10_GM001211 | -
NTPP7: Nucleoside triphosphate pyrophosphorylase (dttp) | DTTP + H2O → DTMP + H+ + Diphosphate | cytosol | 3.6.1.19, 3.6.1.9 | NL_bin_10_GM001211 | -
RNDR1: Ribonucleoside-diphosphate reductase (ADP) | ADP + Reduced thioredoxin → DADP + H2O + Oxidized thioredoxin | cytosol | 1.17.4.1 | NL_bin_10_GM000907 or NL_bin_10_GM001875 | -
RNDR2: Ribonucleoside-diphosphate reductase (GDP) | GDP + Reduced thioredoxin → DGDP + H2O + Oxidized thioredoxin | cytosol | 1.17.4.1 | NL_bin_10_GM000907 or NL_bin_10_GM001875 | -
RNDR4: Ribonucleoside-diphosphate reductase (UDP) | Reduced thioredoxin + UDP → DUDP + H2O + Oxidized thioredoxin | cytosol | 1.17.4.1 | NL_bin_10_GM000907 or NL_bin_10_GM001875 | -